One subsystem of PlantCoreMetabolism v1.3.0 (AnyaLindstromBattle/Thesis), a genome-scale metabolic model of an organism or community that the file does not name: 4 reactions.

- UBIQUINONE [mitochondrion innermembrane interacting with cristal space] + NADH [mitochondrion] + 5 H+ [mitochondrion] => 4 H+ [mitochondrial intermembrane space] + UBIQUINOL [mitochondrion innermembrane interacting with cristal space] + NAD [mitochondrion]. NADH-DEHYDROG-A-RXN:NADH dehydrogenase (ubiquinone) (EC 1.6.5.3), no gene assigned.
- UBIQUINONE [mitochondrion innermembrane interacting with inter membrane space] + 5 H+ [mitochondrion] + NADH [mitochondrion] => 4 H+ [cytoplasm] + NAD [mitochondrion] + UBIQUINOL [mitochondrion innermembrane interacting with inter membrane space]. NADH-DEHYDROG-A-RXN:NADH dehydrogenase (ubiquinone) (EC 1.6.5.3), no gene assigned.
- 0.3 H+ + H2O + NADP => 0.7 Pi + NAD + 0.3 aPi in the cytoplasm. RXN-7703:NIL, no gene assigned.
- 0.35 aATP + 0.65 ATP + NADH => 0.85 H+ + NADPH + 0.5 aADP + 0.5 ADP in the cytoplasm. NADH-KINASE-RXN:NIL (EC 2.7.1.86), no gene assigned.

Subsystem: NAD/NADH phosphorylation and dephosphorylation